Porphyrin and chlorophyll metabolism in Megamonas hypermegale ART12/1
Subsystem of 657316.3 (emmamglass/PATHGENN), a genome-scale metabolic model of Megamonas hypermegale ART12/1. It holds 39 reactions and 41 genes.
The model file names no subsystems; reactions are grouped by the subsystem or pathway that their identifiers have in BiGG, VMH, KEGG or MetaCyc, so a group may be only a fragment of its pathway.
Gene identifiers with a prefix, such as mhg:MHY_08590, appear to be sequence matches in KEGG and can belong to other species.

1. Coproporphyrinogen-Iii:S-Adenosyl-L-Methionine Oxidoreductase(Decarboxylating) (rxn32318_c), EC 1.3.98.3, 1.3.99.22
   CoproporphyrinogenIII + 2 S-Adenosyl-L-methionine ⇌ ProtoporphyrinogenIX + 2 5'-Deoxyadenosine + 2 CO2 + 2 L-Methionine  (cytosol)
   Genes: mhg:MHY_08590 or mfun:GXM21_03230 or grl:LPB144_08830

2. Magnesium-protoporphyrin IX chelatase (rxn38539_c), EC 6.6.1.1
   Mg + Protoporphyrin + H2O + ATP ⇌ Mg-protoporphyrin IX + ADP + Phosphate + 3 H+  (cytosol)
   Genes: tid:Thein_1998 or abri:DFR85_08545

3. S-Adenosyl-L-methionine:precorrin-3B C17-methyltransferase (rxn03513_c), EC 2.1.1.131
   Precorrin 3B + S-Adenosyl-L-methionine ⇌ Precorrin 4 + S-Adenosyl-homocysteine + 2 H+  (cytosol)
   Genes: adg:Adeg_0936 or mhg:MHY_21750

4. Uroporphyrinogen Methyltransferase (rxn35413_c), EC 2.1.1.107
   2 S-Adenosyl-L-methionine + UroporphyrinogenIII ⇌ 2 S-Adenosyl-homocysteine + Precorrin 2 + H+  (cytosol)
   Genes: mfun:GXM21_10230

5. Precorrin 5 <=> Precorrin 6X (rxn03534_c), EC 2.1.1.152
   Precorrin 5 + H2O + S-Adenosyl-L-methionine ⇌ Acetate + Precorrin 6A + S-Adenosyl-homocysteine + 2 H+  (cytosol)
   Genes: mbry:B1812_16085

6. S-Adenosyl-L-Methionine:Cobalt-Precorrin-5B (C1)-Methyltransferase (rxn07587_c), EC 2.1.1.195
   Cobalt-precorrin 5B + S-Adenosyl-L-methionine ⇌ Cobalt-precorrin 6 + S-Adenosyl-homocysteine + H+  (cytosol)
   Genes: fpa:FPR_29210 or mhg:MHY_21810 or pth:PTH_0951 or fpr:FP2_02770

7. precorrin-3B C17-methyltransferase (rxn04047_c), EC 2.1.1.131
   Cobalt-precorrin 3 + S-Adenosyl-L-methionine ⇌ Cobalt-precorrin 4 + S-Adenosyl-homocysteine + H+  (cytosol)
   Genes: adg:Adeg_0936 or mhg:MHY_21750

8. S-Adenosyl-L-methionine:precorrin-4 C20-methyltransferase (rxn02775_c), EC 2.1.1.130
   S-Adenosyl-L-methionine + Precorrin 2 ⇌ Precorrin 3A + S-Adenosyl-homocysteine + H+  (cytosol)
   Genes: mfun:GXM21_11925

9. S-adenosyl-L-methionine:cobalt-factor-II C20-methyltransferase (rxn14270_c), EC 2.1.1.151
   S-Adenosyl-L-methionine + Cobalt-precorrin 2 ⇌ Cobalt-factor III + S-Adenosyl-homocysteine + H+  (cytosol)
   Genes: mfun:GXM21_11925

10. S-adenosyl-L-methionine:precorrin-4 C11 methyltransferase (rxn03514_c), EC 2.1.1.133
   S-Adenosyl-L-methionine + Precorrin 4 ⇌ Precorrin 5 + S-Adenosyl-homocysteine + H+  (cytosol)
   Genes: mfun:GXM21_01430 or mhg:MHY_21780

11. Precorrin-4 C11-Methyltransferase (rxn30072_c), EC 2.1.1.133
   S-Adenosyl-L-methionine + Cobalt-precorrin 4 ⇌ S-Adenosyl-homocysteine + Cobalt-precorrin 5  (cytosol)
   Genes: mfun:GXM21_01430 or mhg:MHY_21780

12. Cobalt-Precorrin5A Hydrolase (rxn30256_c), EC 3.7.1.12
   Cobalt-precorrin 5 + H2O ⇌ Acetaldehyde + H+ + Cobalt-precorrin 5B  (cytosol)
   Genes: mhg:MHY_21760

13. precorrin-6A reductase (rxn04050_c), EC 1.3.1.54
   NADPH + 2 H+ + Cobalt-precorrin 6 ⇌ Cobalt-precorrin 6B + NADP  (cytosol)
   Genes: mhg:MHY_21740

14. precorrin-6Y:NADP+ oxidoreductase (rxn03492_c), EC 1.3.1.54
   Precorrin 6B + NADP ⇌ Precorrin 6A + NADPH + H+  (cytosol)
   Genes: mhg:MHY_21740

15. S-Adenosyl-L-methionine:uroporphyrin-III C-methyltransferase (rxn02774_c), EC 1.3.1.76
   NAD + Precorrin 2 ⇌ NADH + 2 H+ + Sirohydrochlorin  (cytosol)
   Genes: mfun:GXM21_10245

16. Anaerobic Cobalt Chelatase (rxn37661_c), EC 4.99.1.3
   Co2+ + Sirohydrochlorin ⇌ Cobalt-precorrin 2 + 2 H+  (cytosol)
   Genes: mhg:MHY_04300 or vbc:C5Q97_14600 or kal:KALB_1452

17. Sirohydrochlorin Ferrochelatase (rxn28987_c), EC 4.99.1.4
   Fe2+ + Sirohydrochlorin ⇌ Siroheme + 2 H+  (cytosol)
   Genes: mfun:GXM21_10245

18. CobT (rxn38087_c), EC 2.4.2.21
   Dimethylbenzimidazole + Nicotinate ribonucleotide ⇌ alpha-Ribazole 5'-phosphate + H+ + Niacin  (cytosol)
   Genes: mfun:GXM21_00115 or mhg:MHY_06270

19. alpha-ribazole 5-phosphate phosphatase (rxn03150_c), EC 3.1.3.73
   H2O + alpha-Ribazole 5'-phosphate → alpha-Ribazole + Phosphate  (cytosol)
   Genes: thep:DYI95_010310 or mfun:GXM21_01665

20. Cobs (rxn19322_c), EC 2.7.8.26
   alpha-Ribazole + Adenosylcobinamide-GDP ⇌ H+ + GMP + Calomide  (cytosol)
   Genes: mfun:GXM21_01670

21. Atp:Cob(I)Alamin Co-Beta-Adenosyltransferase (rxn08194_c), EC 2.5.1.17
   Cbl + ATP ⇌ Calomide + Triphosphate  (cytosol)
   Genes: mhg:MHY_27900 or mhg:MHY_04220 or mfun:GXM21_03640

22. ATP:cobinamide Cobeta-adenosyltransferase (rxn05029_c), EC 2.5.1.17
   Cobinamide + ATP ⇌ Triphosphate + Adenosyl cobinamide  (cytosol)
   Genes: mhg:MHY_27900 or mhg:MHY_04220 or mfun:GXM21_03640

23. ATP:cob(I)yrinic acid-a,c-diamide Cobeta-adenosyltransferase (rxn03535_c), EC 2.5.1.17
   Cob(I)yrinate diamide + ATP ⇌ Adenosyl cobyrinate diamide + Triphosphate  (cytosol)
   Genes: mhg:MHY_27900 or mhg:MHY_04220 or mfun:GXM21_03640

24. adenosylcobyric acid synthase (glutamine-hydrolysing) (rxn03540_c), EC 6.3.5.10
   4 H2O + 4 ATP + 4 L-Glutamine + Adenosyl cobyrinate diamide ⇌ Adenosylcobyric acid + 4 ADP + 4 Phosphate + 4 L-Glutamate + 4 H+  (cytosol)
   Genes: mfun:GXM21_01460

25. Cobyrinate:L-Glutamine Amido-Ligase (Adp-Forming) (rxn06979_c), EC 6.3.5.11
   2 H2O + 2 ATP + 2 L-Glutamine + Cobyrinate ⇌ Cob(II)yrinate diamide + 2 ADP + 2 Phosphate + 2 L-Glutamate + 2 H+  (cytosol)
   Genes: mhg:MHY_21720

26. rxn06887 (rxn06887_c), EC 6.3.5.9
   2 H2O + 2 ATP + 2 L-Glutamine + Hydrogenobyrinate ⇌ Hydrogenobyrinate diamide + 2 ADP + 2 Phosphate + 2 L-Glutamate + 2 H+  (cytosol)
   Genes: mhg:MHY_21720

27. Adenosylcobinamide-Phosphate Synthase (rxn24142_c), EC 6.3.1.10
   (R)-1-Aminopropan-2-yl phosphate + ATP + Adenosylcobyric acid ⇌ ADP + Phosphate + H+ + Adenosyl cobinamide phosphate  (cytosol)
   Genes: mhg:MHY_04210

28. rxn04413 (rxn04413_c), EC 2.7.1.156
   Adenosyl cobinamide + GTP ⇌ GDP + Adenosyl cobinamide phosphate + H+  (cytosol)
   Genes: mhg:MHY_21160

29. Adenosyl cobinamide phosphate guanyltransferase (rxn03537_c), EC 2.7.7.62
   GTP + Adenosyl cobinamide phosphate ⇌ Adenosylcobinamide-GDP + PPi  (cytosol)
   Genes: mhg:MHY_21160

30. Adenosyl cobinamide kinase (rxn03536_c), EC 2.7.1.156
   Adenosyl cobinamide + ATP ⇌ Adenosyl cobinamide phosphate + ADP + H+  (cytosol)
   Genes: mhg:MHY_21160

31. adenosylcobyric acid:(R)-1-aminopropan-2-ol ligase (ADP-forming) (rxn05054_c), EC 6.3.1.10
   1-Aminopropan-2-ol + ATP + Adenosylcobyric acid ⇌ ADP + Phosphate + H+ + Adenosyl cobinamide  (cytosol)
   Genes: mhg:MHY_04210

32. threonine-phosphate synthase (rxn10609_c), EC 2.7.1.-, 2.7.1.177
   ATP + L-Threonine ⇌ L-Threonine phosphate + ADP + H+  (cytosol)
   Genes: mfun:GXM21_03750

33. L-threonine-O-3-phosphate carboxy-lyase (rxn04385_c), EC 4.1.1.81
   L-Threonine phosphate + H+ → CO2 + (R)-1-Aminopropan-2-yl phosphate  (cytosol)
   Genes: mhg:MHY_16020

34. precorrin-8X methylmutase (rxn04052_c), EC 5.4.1.2, 5.4.99.60
   Cobalt-precorrin 8 ⇌ Cobyrinate + H+  (cytosol)
   Genes: mhg:MHY_21730

35. Precorrin 8X 11,12-methylmutase (rxn03512_c), EC 5.4.1.2, 5.4.99.61
   Precorrin 8 + 3 H+ ⇌ Hydrogenobyrinate  (cytosol)
   Genes: mhg:MHY_21730

36. (S)-4-Amino-5-oxopentanoate 4,5-aminomutase (rxn38136_c), EC 5.4.3.8
   L-Glutamate1-semialdehyde ⇌ 5-Aminolevulinate  (cytosol)
   Genes: nah:F5544_08375 or mhg:MHY_01240

37. 5-Aminolevulinate hydro-lyase(adding 5-aminolevulinate and (rxn28081_c), EC 4.2.1.24
   2 5-Aminolevulinate → Porphobilinogen + 2 H2O + H+  (cytosol)
   Genes: mhg:MHY_08760

38. (4-[2-carboxyethyl]-3-[carboxymethyl]pyrrol-2-yl)methyltransferase (hydrolysing) (rxn30743_c), EC 2.5.1.61, 4.3.1.8
   H2O + 4 Porphobilinogen → 4 NH3 + Hydroxymethylbilane  (cytosol)
   Genes: mfun:GXM21_10235

39. Hydroxymethylbilane hydro-lyase(cyclizing) (rxn31104_c), EC 4.2.1.75
   Hydroxymethylbilane ⇌ UroporphyrinogenIII + H2O  (cytosol)
   Genes: mfun:GXM21_10230

Genes: mfun:GXM21_10230, mbry:B1812_16085, mhg:MHY_21160, mhg:MHY_04300, vbc:C5Q97_14600, kal:KALB_1452, fpa:FPR_29210, mhg:MHY_21810, pth:PTH_0951, fpr:FP2_02770, mhg:MHY_21760, mhg:MHY_08590, mfun:GXM21_03230, grl:LPB144_08830, tid:Thein_1998, abri:DFR85_08545, adg:Adeg_0936, mhg:MHY_21750, mfun:GXM21_00115, mhg:MHY_06270, mfun:GXM21_10245, mhg:MHY_08760, mfun:GXM21_03750, mfun:GXM21_10235, mfun:GXM21_11925, mhg:MHY_27900, mhg:MHY_04220, mfun:GXM21_03640, thep:DYI95_010310, mfun:GXM21_01665, mhg:MHY_21730, mhg:MHY_21740, mfun:GXM21_01430, mhg:MHY_21780, mfun:GXM21_01460, nah:F5544_08375, mhg:MHY_01240, mhg:MHY_04210, mhg:MHY_16020, mfun:GXM21_01670, mhg:MHY_21720